A KEGG organism pathway
Organism: Photobacterium gaetbulicola (Prokaryotes > Bacteria > other Gammaproteobacteria > Photobacterium)
Derived from the reference map by orthology, which does not show that the pathway is active here.

Reaction sequence 1:
Step 1: Acetyl-[acyl-carrier protein] + Malonyl-[acyl-carrier protein] => Acetoacetyl-[acp]. Acetyl-[acyl-carrier protein] + Malonyl-[acyl-carrier protein] <=> Acetoacetyl-[acp] + CO2 + Acyl-carrier protein (R04355, EC 2.3.1.179, 2.3.1.41). Catalysed by 3-oxoacyl-[acyl-carrier-protein] synthase I: H744_2c2797; 3-oxoacyl-[acyl-carrier-protein] synthase II: H744_1c1530, H744_1c1532, H744_2c2615.
Step 2: Acetoacetyl-[acp] => (3R)-3-Hydroxybutanoyl-[acyl-carrier protein]. (3R)-3-Hydroxybutanoyl-[acyl-carrier protein] + NADP+ <=> Acetoacetyl-[acp] + NADPH + H+ (R04533, EC 1.1.1.100). Catalysed by 3-oxoacyl-[acyl-carrier protein] reductase: H744_1c0867, H744_1c1295, H744_1c1527, H744_1c1641, H744_2c2617.
Step 3: (3R)-3-Hydroxybutanoyl-[acyl-carrier protein] => But-2-enoyl-[acyl-carrier protein]. (3R)-3-Hydroxybutanoyl-[acyl-carrier protein] <=> But-2-enoyl-[acyl-carrier protein] + H2O (R04428, EC 4.2.1.59). Catalysed by 3-hydroxyacyl-[acyl-carrier protein] dehydratase / trans-2-decenoyl-[acyl-carrier protein] isomerase: H744_2c1962; 3-hydroxyacyl-[acyl-carrier-protein] dehydratase: H744_2c0934.
Step 4: But-2-enoyl-[acyl-carrier protein] => Butyryl-[acp]. Butyryl-[acp] + NAD+ <=> But-2-enoyl-[acyl-carrier protein] + NADH + H+ (R04429, EC 1.3.1.9). Catalysed by enoyl-[acyl-carrier protein] reductase / trans-2-enoyl-CoA reductase (NAD+): H744_1c1594, H744_2c1436.
Step 5: Butyryl-[acp] + Malonyl-[acyl-carrier protein] => 3-Oxohexanoyl-[acp]. Butyryl-[acp] + Malonyl-[acyl-carrier protein] <=> 3-Oxohexanoyl-[acp] + CO2 + Acyl-carrier protein (R04952, EC 2.3.1.179, 2.3.1.41). Catalysed by 3-oxoacyl-[acyl-carrier-protein] synthase I: H744_2c2797; 3-oxoacyl-[acyl-carrier-protein] synthase II: H744_1c1530, H744_1c1532, H744_2c2615.
Step 6: 3-Oxohexanoyl-[acp] => (3R)-3-Hydroxyhexanoyl-[acyl-carrier protein]. (3R)-3-Hydroxyhexanoyl-[acyl-carrier protein] + NADP+ <=> 3-Oxohexanoyl-[acp] + NADPH + H+ (R04953, EC 1.1.1.100). Catalysed by 3-oxoacyl-[acyl-carrier protein] reductase: H744_1c0867, H744_1c1295, H744_1c1527, H744_1c1641, H744_2c2617.
Step 7: (3R)-3-Hydroxyhexanoyl-[acyl-carrier protein] => trans-Hex-2-enoyl-[acp]. (3R)-3-Hydroxyhexanoyl-[acyl-carrier protein] <=> trans-Hex-2-enoyl-[acp] + H2O (R04954, EC 4.2.1.59). Catalysed by 3-hydroxyacyl-[acyl-carrier protein] dehydratase / trans-2-decenoyl-[acyl-carrier protein] isomerase: H744_2c1962; 3-hydroxyacyl-[acyl-carrier-protein] dehydratase: H744_2c0934.
Step 8: trans-Hex-2-enoyl-[acp] => Hexanoyl-[acp]. Hexanoyl-[acp] + NAD+ <=> trans-Hex-2-enoyl-[acp] + NADH + H+ (R04955, EC 1.3.1.9). Catalysed by enoyl-[acyl-carrier protein] reductase / trans-2-enoyl-CoA reductase (NAD+): H744_1c1594, H744_2c1436.
Step 9: Hexanoyl-[acp] + Malonyl-[acyl-carrier protein] => 3-Oxooctanoyl-[acp]. Hexanoyl-[acp] + Malonyl-[acyl-carrier protein] <=> 3-Oxooctanoyl-[acp] + CO2 + Acyl-carrier protein (R04957, EC 2.3.1.179, 2.3.1.41). Catalysed by 3-oxoacyl-[acyl-carrier-protein] synthase I: H744_2c2797; 3-oxoacyl-[acyl-carrier-protein] synthase II: H744_1c1530, H744_1c1532, H744_2c2615.
Step 10: 3-Oxooctanoyl-[acp] => (3R)-3-Hydroxyoctanoyl-[acyl-carrier protein]. (3R)-3-Hydroxyoctanoyl-[acyl-carrier protein] + NADP+ <=> 3-Oxooctanoyl-[acp] + NADPH + H+ (R04536, EC 1.1.1.100). Catalysed by 3-oxoacyl-[acyl-carrier protein] reductase: H744_1c0867, H744_1c1295, H744_1c1527, H744_1c1641, H744_2c2617.
Step 11: (3R)-3-Hydroxyoctanoyl-[acyl-carrier protein] => trans-Oct-2-enoyl-[acp]. (3R)-3-Hydroxyoctanoyl-[acyl-carrier protein] <=> trans-Oct-2-enoyl-[acp] + H2O (R04537, EC 4.2.1.59). Catalysed by 3-hydroxyacyl-[acyl-carrier protein] dehydratase / trans-2-decenoyl-[acyl-carrier protein] isomerase: H744_2c1962; 3-hydroxyacyl-[acyl-carrier-protein] dehydratase: H744_2c0934.
Step 12: trans-Oct-2-enoyl-[acp] => Octanoyl-[acp]. Octanoyl-[acp] + NAD+ <=> trans-Oct-2-enoyl-[acp] + NADH + H+ (R04958, EC 1.3.1.9). Catalysed by enoyl-[acyl-carrier protein] reductase / trans-2-enoyl-CoA reductase (NAD+): H744_1c1594, H744_2c1436.
Step 13: Octanoyl-[acp] + Malonyl-[acyl-carrier protein] => 3-Oxodecanoyl-[acp]. Octanoyl-[acp] + Malonyl-[acyl-carrier protein] <=> 3-Oxodecanoyl-[acp] + CO2 + Acyl-carrier protein (R04960, EC 2.3.1.179, 2.3.1.41). Catalysed by 3-oxoacyl-[acyl-carrier-protein] synthase I: H744_2c2797; 3-oxoacyl-[acyl-carrier-protein] synthase II: H744_1c1530, H744_1c1532, H744_2c2615.
Step 14: 3-Oxodecanoyl-[acp] => (3R)-3-Hydroxydecanoyl-[acyl-carrier protein]. (3R)-3-Hydroxydecanoyl-[acyl-carrier protein] + NADP+ <=> 3-Oxodecanoyl-[acp] + NADPH (R04534, EC 1.1.1.100). Catalysed by 3-oxoacyl-[acyl-carrier protein] reductase: H744_1c0867, H744_1c1295, H744_1c1527, H744_1c1641, H744_2c2617.
Step 15: (3R)-3-Hydroxydecanoyl-[acyl-carrier protein] => trans-Dec-2-enoyl-[acp]. (3R)-3-Hydroxydecanoyl-[acyl-carrier protein] <=> trans-Dec-2-enoyl-[acp] + H2O (R04535, EC 4.2.1.59). Catalysed by 3-hydroxyacyl-[acyl-carrier protein] dehydratase / trans-2-decenoyl-[acyl-carrier protein] isomerase: H744_2c1962; 3-hydroxyacyl-[acyl-carrier-protein] dehydratase: H744_2c0934.
Step 16: trans-Dec-2-enoyl-[acp] => Decanoyl-[acp]. Decanoyl-[acp] + NAD+ <=> trans-Dec-2-enoyl-[acp] + NADH + H+ (R04961, EC 1.3.1.9). Catalysed by enoyl-[acyl-carrier protein] reductase / trans-2-enoyl-CoA reductase (NAD+): H744_1c1594, H744_2c1436.
Step 17: Decanoyl-[acp] + Malonyl-[acyl-carrier protein] => 3-Oxododecanoyl-[acp]. Decanoyl-[acp] + Malonyl-[acyl-carrier protein] <=> 3-Oxododecanoyl-[acp] + CO2 + Acyl-carrier protein (R04963, EC 2.3.1.179, 2.3.1.41). Catalysed by 3-oxoacyl-[acyl-carrier-protein] synthase I: H744_2c2797; 3-oxoacyl-[acyl-carrier-protein] synthase II: H744_1c1530, H744_1c1532, H744_2c2615.
Step 18: 3-Oxododecanoyl-[acp] => (3R)-3-Hydroxydodecanoyl-[acyl-carrier protein]. (3R)-3-Hydroxydodecanoyl-[acyl-carrier protein] + NADP+ <=> 3-Oxododecanoyl-[acp] + NADPH + H+ (R04964, EC 1.1.1.100). Catalysed by 3-oxoacyl-[acyl-carrier protein] reductase: H744_1c0867, H744_1c1295, H744_1c1527, H744_1c1641, H744_2c2617.
Step 19: (3R)-3-Hydroxydodecanoyl-[acyl-carrier protein] => trans-Dodec-2-enoyl-[acp]. (3R)-3-Hydroxydodecanoyl-[acyl-carrier protein] <=> trans-Dodec-2-enoyl-[acp] + H2O (R04965, EC 4.2.1.59). Catalysed by 3-hydroxyacyl-[acyl-carrier protein] dehydratase / trans-2-decenoyl-[acyl-carrier protein] isomerase: H744_2c1962; 3-hydroxyacyl-[acyl-carrier-protein] dehydratase: H744_2c0934.
Step 20: trans-Dodec-2-enoyl-[acp] => Dodecanoyl-[acyl-carrier protein]. Dodecanoyl-[acyl-carrier protein] + NAD+ <=> trans-Dodec-2-enoyl-[acp] + NADH + H+ (R04724, EC 1.3.1.9). Catalysed by enoyl-[acyl-carrier protein] reductase / trans-2-enoyl-CoA reductase (NAD+): H744_1c1594, H744_2c1436.
Step 21: Dodecanoyl-[acyl-carrier protein] + Malonyl-[acyl-carrier protein] => 3-Oxotetradecanoyl-[acp]. Dodecanoyl-[acyl-carrier protein] + Malonyl-[acyl-carrier protein] <=> 3-Oxotetradecanoyl-[acp] + CO2 + Acyl-carrier protein (R04726, EC 2.3.1.179, 2.3.1.41). Catalysed by 3-oxoacyl-[acyl-carrier-protein] synthase I: H744_2c2797; 3-oxoacyl-[acyl-carrier-protein] synthase II: H744_1c1530, H744_1c1532, H744_2c2615.
Step 22: 3-Oxotetradecanoyl-[acp] => (3R)-3-Hydroxytetradecanoyl-[acyl-carrier protein]. (3R)-3-Hydroxytetradecanoyl-[acyl-carrier protein] + NADP+ <=> 3-Oxotetradecanoyl-[acp] + NADPH + H+ (R04566, EC 1.1.1.100). Catalysed by 3-oxoacyl-[acyl-carrier protein] reductase: H744_1c0867, H744_1c1295, H744_1c1527, H744_1c1641, H744_2c2617.
Step 23: (3R)-3-Hydroxytetradecanoyl-[acyl-carrier protein] => trans-Tetradec-2-enoyl-[acp]. (3R)-3-Hydroxytetradecanoyl-[acyl-carrier protein] <=> trans-Tetradec-2-enoyl-[acp] + H2O (R04568, EC 4.2.1.59). Catalysed by 3-hydroxyacyl-[acyl-carrier protein] dehydratase / trans-2-decenoyl-[acyl-carrier protein] isomerase: H744_2c1962; 3-hydroxyacyl-[acyl-carrier-protein] dehydratase: H744_2c0934.
Step 24: trans-Tetradec-2-enoyl-[acp] => Tetradecanoyl-[acp]. Tetradecanoyl-[acp] + NAD+ <=> trans-Tetradec-2-enoyl-[acp] + NADH + H+ (R04966, EC 1.3.1.9). Catalysed by enoyl-[acyl-carrier protein] reductase / trans-2-enoyl-CoA reductase (NAD+): H744_1c1594, H744_2c1436.
Step 25: Tetradecanoyl-[acp] + Malonyl-[acyl-carrier protein] => 3-Oxohexadecanoyl-[acp]. Tetradecanoyl-[acp] + Malonyl-[acyl-carrier protein] <=> 3-Oxohexadecanoyl-[acp] + CO2 + Acyl-carrier protein (R04968, EC 2.3.1.179, 2.3.1.41). Catalysed by 3-oxoacyl-[acyl-carrier-protein] synthase I: H744_2c2797; 3-oxoacyl-[acyl-carrier-protein] synthase II: H744_1c1530, H744_1c1532, H744_2c2615.
Step 26: 3-Oxohexadecanoyl-[acp] => (3R)-3-Hydroxypalmitoyl-[acyl-carrier protein]. (3R)-3-Hydroxypalmitoyl-[acyl-carrier protein] + NADP+ <=> 3-Oxohexadecanoyl-[acp] + NADPH + H+ (R04543, EC 1.1.1.100). Catalysed by 3-oxoacyl-[acyl-carrier protein] reductase: H744_1c0867, H744_1c1295, H744_1c1527, H744_1c1641, H744_2c2617.
Step 27: (3R)-3-Hydroxypalmitoyl-[acyl-carrier protein] => trans-Hexadec-2-enoyl-[acp]. (3R)-3-Hydroxypalmitoyl-[acyl-carrier protein] <=> trans-Hexadec-2-enoyl-[acp] + H2O (R04544, EC 4.2.1.59). Catalysed by 3-hydroxyacyl-[acyl-carrier protein] dehydratase / trans-2-decenoyl-[acyl-carrier protein] isomerase: H744_2c1962; 3-hydroxyacyl-[acyl-carrier-protein] dehydratase: H744_2c0934.
Step 28: trans-Hexadec-2-enoyl-[acp] => Hexadecanoyl-[acp]. Hexadecanoyl-[acp] + NAD+ <=> trans-Hexadec-2-enoyl-[acp] + NADH + H+ (R04969, EC 1.3.1.9). Catalysed by enoyl-[acyl-carrier protein] reductase / trans-2-enoyl-CoA reductase (NAD+): H744_1c1594, H744_2c1436.

Reaction sequence 2 (genes listed for only part of it):
Step 1: Palmitoyl-CoA => trans-Hexadec-2-enoyl-CoA. Palmitoyl-CoA + FAD <=> trans-Hexadec-2-enoyl-CoA + FADH2 (R01279, EC 1.3.99.-). Catalysed by acyl-CoA dehydrogenase: H744_2c0975, H744_2c1435.
Step 2: trans-Hexadec-2-enoyl-CoA <=> (S)-3-Hydroxyhexadecanoyl-CoA. (S)-3-Hydroxyhexadecanoyl-CoA <=> trans-Hexadec-2-enoyl-CoA + H2O (R04738, EC 4.2.1.17). Catalysed by 3-hydroxyacyl-CoA dehydrogenase / enoyl-CoA hydratase / 3-hydroxybutyryl-CoA epimerase: H744_2c1167; 3-hydroxyacyl-CoA dehydrogenase / enoyl-CoA hydratase / 3-hydroxybutyryl-CoA epimerase / enoyl-CoA isomerase: H744_1c1351, H744_2c0335.
Step 3: (S)-3-Hydroxyhexadecanoyl-CoA <=> 3-Oxopalmitoyl-CoA. (S)-3-Hydroxyhexadecanoyl-CoA + NAD+ <=> 3-Oxopalmitoyl-CoA + NADH + H+ (R04737, EC 1.1.1.35). Catalysed by 3-hydroxyacyl-CoA dehydrogenase / enoyl-CoA hydratase / 3-hydroxybutyryl-CoA epimerase: H744_2c1167; 3-hydroxyacyl-CoA dehydrogenase / enoyl-CoA hydratase / 3-hydroxybutyryl-CoA epimerase / enoyl-CoA isomerase: H744_1c1351, H744_2c0335.
Step 4: 3-Oxopalmitoyl-CoA <=> Tetradecanoyl-CoA + Acetyl-CoA. Tetradecanoyl-CoA + Acetyl-CoA <=> CoA + 3-Oxopalmitoyl-CoA (R03991, EC 2.3.1.16). Catalysed by acetyl-CoA acyltransferase: H744_1c1352, H744_2c0334, H744_2c1166.
Step 5: Tetradecanoyl-CoA => trans-Tetradec-2-enoyl-CoA. Tetradecanoyl-CoA + FAD <=> trans-Tetradec-2-enoyl-CoA + FADH2 (R03990, EC 1.3.99.-). Catalysed by acyl-CoA dehydrogenase: H744_2c0975, H744_2c1435.
Step 6: trans-Tetradec-2-enoyl-CoA <=> (S)-3-Hydroxytetradecanoyl-CoA. (S)-3-Hydroxytetradecanoyl-CoA <=> trans-Tetradec-2-enoyl-CoA + H2O (R04740, EC 4.2.1.17). Catalysed by 3-hydroxyacyl-CoA dehydrogenase / enoyl-CoA hydratase / 3-hydroxybutyryl-CoA epimerase: H744_2c1167; 3-hydroxyacyl-CoA dehydrogenase / enoyl-CoA hydratase / 3-hydroxybutyryl-CoA epimerase / enoyl-CoA isomerase: H744_1c1351, H744_2c0335.
Step 7: (S)-3-Hydroxytetradecanoyl-CoA <=> 3-Oxotetradecanoyl-CoA. (S)-3-Hydroxytetradecanoyl-CoA + NAD+ <=> 3-Oxotetradecanoyl-CoA + NADH (R04739, EC 1.1.1.35). Catalysed by 3-hydroxyacyl-CoA dehydrogenase / enoyl-CoA hydratase / 3-hydroxybutyryl-CoA epimerase: H744_2c1167; 3-hydroxyacyl-CoA dehydrogenase / enoyl-CoA hydratase / 3-hydroxybutyryl-CoA epimerase / enoyl-CoA isomerase: H744_1c1351, H744_2c0335.
Step 8: 3-Oxotetradecanoyl-CoA <=> Lauroyl-CoA + Acetyl-CoA. Lauroyl-CoA + Acetyl-CoA <=> CoA + 3-Oxotetradecanoyl-CoA (R03858, EC 2.3.1.16). Catalysed by acetyl-CoA acyltransferase: H744_1c1352, H744_2c0334, H744_2c1166.
Step 9: Lauroyl-CoA => 2-trans-Dodecenoyl-CoA. Lauroyl-CoA + FAD <=> 2-trans-Dodecenoyl-CoA + FADH2 (R03857, EC 1.3.99.-). Catalysed by acyl-CoA dehydrogenase: H744_2c0975, H744_2c1435.
Step 10: 2-trans-Dodecenoyl-CoA <=> (S)-3-Hydroxydodecanoyl-CoA. (S)-3-Hydroxydodecanoyl-CoA <=> 2-trans-Dodecenoyl-CoA + H2O (R04170, EC 4.2.1.17). Catalysed by 3-hydroxyacyl-CoA dehydrogenase / enoyl-CoA hydratase / 3-hydroxybutyryl-CoA epimerase: H744_2c1167; 3-hydroxyacyl-CoA dehydrogenase / enoyl-CoA hydratase / 3-hydroxybutyryl-CoA epimerase / enoyl-CoA isomerase: H744_1c1351, H744_2c0335.
Step 11: (S)-3-Hydroxydodecanoyl-CoA <=> 3-Oxododecanoyl-CoA. (S)-3-Hydroxydodecanoyl-CoA + NAD+ <=> 3-Oxododecanoyl-CoA + NADH + H+ (R04741, EC 1.1.1.35). Catalysed by 3-hydroxyacyl-CoA dehydrogenase / enoyl-CoA hydratase / 3-hydroxybutyryl-CoA epimerase: H744_2c1167; 3-hydroxyacyl-CoA dehydrogenase / enoyl-CoA hydratase / 3-hydroxybutyryl-CoA epimerase / enoyl-CoA isomerase: H744_1c1351, H744_2c0335.
Step 12: 3-Oxododecanoyl-CoA <=> Decanoyl-CoA + Acetyl-CoA. Decanoyl-CoA + Acetyl-CoA <=> CoA + 3-Oxododecanoyl-CoA (R04742, EC 2.3.1.16). Catalysed by acetyl-CoA acyltransferase: H744_1c1352, H744_2c0334, H744_2c1166.
Step 13: Decanoyl-CoA => trans-Dec-2-enoyl-CoA. Decanoyl-CoA + FAD <=> trans-Dec-2-enoyl-CoA + FADH2 (R04754, EC 1.3.99.-). Catalysed by acyl-CoA dehydrogenase: H744_2c0975, H744_2c1435.
Step 14: trans-Dec-2-enoyl-CoA <=> (S)-Hydroxydecanoyl-CoA. (S)-Hydroxydecanoyl-CoA <=> trans-Dec-2-enoyl-CoA + H2O (R04744, EC 4.2.1.17). Catalysed by 3-hydroxyacyl-CoA dehydrogenase / enoyl-CoA hydratase / 3-hydroxybutyryl-CoA epimerase: H744_2c1167; 3-hydroxyacyl-CoA dehydrogenase / enoyl-CoA hydratase / 3-hydroxybutyryl-CoA epimerase / enoyl-CoA isomerase: H744_1c1351, H744_2c0335.
Step 15: (S)-Hydroxydecanoyl-CoA <=> 3-Oxodecanoyl-CoA. Reaction R04743. No gene is listed for this step.
Step 16: 3-Oxodecanoyl-CoA <=> Octanoyl-CoA + Acetyl-CoA. Octanoyl-CoA + Acetyl-CoA <=> CoA + 3-Oxodecanoyl-CoA (R03778, EC 2.3.1.16). Catalysed by acetyl-CoA acyltransferase: H744_1c1352, H744_2c0334, H744_2c1166.
Step 17: Octanoyl-CoA => trans-Oct-2-enoyl-CoA. Octanoyl-CoA + FAD <=> trans-Oct-2-enoyl-CoA + FADH2 (R03777, EC 1.3.99.-). Catalysed by acyl-CoA dehydrogenase: H744_2c0975, H744_2c1435.
Step 18: trans-Oct-2-enoyl-CoA <=> (S)-3-Hydroxyoctanoyl-CoA. (S)-3-Hydroxyoctanoyl-CoA <=> trans-Oct-2-enoyl-CoA + H2O (R04746, EC 4.2.1.17). Catalysed by 3-hydroxyacyl-CoA dehydrogenase / enoyl-CoA hydratase / 3-hydroxybutyryl-CoA epimerase: H744_2c1167; 3-hydroxyacyl-CoA dehydrogenase / enoyl-CoA hydratase / 3-hydroxybutyryl-CoA epimerase / enoyl-CoA isomerase: H744_1c1351, H744_2c0335.
Step 19: (S)-3-Hydroxyoctanoyl-CoA <=> 3-Oxooctanoyl-CoA. (S)-3-Hydroxyoctanoyl-CoA + NAD+ <=> 3-Oxooctanoyl-CoA + NADH + H+ (R04745, EC 1.1.1.35). Catalysed by 3-hydroxyacyl-CoA dehydrogenase / enoyl-CoA hydratase / 3-hydroxybutyryl-CoA epimerase: H744_2c1167; 3-hydroxyacyl-CoA dehydrogenase / enoyl-CoA hydratase / 3-hydroxybutyryl-CoA epimerase / enoyl-CoA isomerase: H744_1c1351, H744_2c0335.
Step 20: 3-Oxooctanoyl-CoA <=> Hexanoyl-CoA + Acetyl-CoA. Hexanoyl-CoA + Acetyl-CoA <=> CoA + 3-Oxooctanoyl-CoA (R04747, EC 2.3.1.16). Catalysed by acetyl-CoA acyltransferase: H744_1c1352, H744_2c0334, H744_2c1166.
Step 21: Hexanoyl-CoA => trans-Hex-2-enoyl-CoA. Hexanoyl-CoA + FAD <=> trans-Hex-2-enoyl-CoA + FADH2 (R04751, EC 1.3.99.-). Catalysed by acyl-CoA dehydrogenase: H744_2c0975, H744_2c1435.
Step 22: trans-Hex-2-enoyl-CoA <=> (S)-Hydroxyhexanoyl-CoA. (S)-Hydroxyhexanoyl-CoA <=> trans-Hex-2-enoyl-CoA + H2O (R04749, EC 4.2.1.17). Catalysed by 3-hydroxyacyl-CoA dehydrogenase / enoyl-CoA hydratase / 3-hydroxybutyryl-CoA epimerase: H744_2c1167; 3-hydroxyacyl-CoA dehydrogenase / enoyl-CoA hydratase / 3-hydroxybutyryl-CoA epimerase / enoyl-CoA isomerase: H744_1c1351, H744_2c0335.
Step 23: (S)-Hydroxyhexanoyl-CoA <=> 3-Oxohexanoyl-CoA. (S)-Hydroxyhexanoyl-CoA + NAD+ <=> 3-Oxohexanoyl-CoA + NADH + H+ (R04748, EC 1.1.1.35). Catalysed by 3-hydroxyacyl-CoA dehydrogenase / enoyl-CoA hydratase / 3-hydroxybutyryl-CoA epimerase: H744_2c1167; 3-hydroxyacyl-CoA dehydrogenase / enoyl-CoA hydratase / 3-hydroxybutyryl-CoA epimerase / enoyl-CoA isomerase: H744_1c1351, H744_2c0335.
Step 24: 3-Oxohexanoyl-CoA <=> Butanoyl-CoA + Acetyl-CoA. Acetyl-CoA + Butanoyl-CoA <=> CoA + 3-Oxohexanoyl-CoA (R01177, EC 2.3.1.16, 2.3.1.9). Catalysed by acetyl-CoA C-acetyltransferase: H744_1c0577, H744_1c0583, H744_1c0873; acetyl-CoA acyltransferase: H744_1c1352, H744_2c0334, H744_2c1166.
Step 25: Butanoyl-CoA <=> Crotonoyl-CoA. Butanoyl-CoA + FAD <=> FADH2 + Crotonoyl-CoA (R01175, EC 1.3.99.-). Catalysed by acyl-CoA dehydrogenase: H744_2c0975, H744_2c1435.
Step 26: Crotonoyl-CoA <=> (S)-3-Hydroxybutanoyl-CoA. (S)-3-Hydroxybutanoyl-CoA <=> Crotonoyl-CoA + H2O (R03026, EC 4.2.1.17). Catalysed by 3-hydroxyacyl-CoA dehydrogenase / enoyl-CoA hydratase / 3-hydroxybutyryl-CoA epimerase: H744_2c1167; 3-hydroxyacyl-CoA dehydrogenase / enoyl-CoA hydratase / 3-hydroxybutyryl-CoA epimerase / enoyl-CoA isomerase: H744_1c1351, H744_2c0335.
Step 27: (S)-3-Hydroxybutanoyl-CoA <=> Acetoacetyl-CoA. (S)-3-Hydroxybutanoyl-CoA + NAD+ <=> Acetoacetyl-CoA + NADH + H+ (R01975, EC 1.1.1.35). Catalysed by 3-hydroxyacyl-CoA dehydrogenase / enoyl-CoA hydratase / 3-hydroxybutyryl-CoA epimerase: H744_2c1167; 3-hydroxyacyl-CoA dehydrogenase / enoyl-CoA hydratase / 3-hydroxybutyryl-CoA epimerase / enoyl-CoA isomerase: H744_1c1351, H744_2c0335.
Step 28: Acetoacetyl-CoA <=> Acetyl-CoA. 2 Acetyl-CoA <=> CoA + Acetoacetyl-CoA (R00238, EC 2.3.1.16, 2.3.1.9). Catalysed by acetyl-CoA C-acetyltransferase: H744_1c0577, H744_1c0583, H744_1c0873; acetyl-CoA acyltransferase: H744_1c1352, H744_2c0334, H744_2c1166.

Reaction sequence 3 (genes listed for only part of it):
Step 1: Acetyl-CoA => Malonyl-CoA. ATP + Acetyl-CoA + HCO3- <=> ADP + Orthophosphate + Malonyl-CoA (R00742, EC 6.4.1.2). Catalysed by acetyl-CoA carboxylase, biotin carboxylase subunit: H744_2c0105; acetyl-CoA carboxylase carboxyl transferase subunit alpha: H744_2c0939; acetyl-CoA carboxylase carboxyl transferase subunit beta: H744_2c2792; acetyl-CoA carboxylase biotin carboxyl carrier protein: H744_2c0104.
Step 2: Malonyl-CoA => Malonyl-[acyl-carrier protein]. Malonyl-CoA + Acyl-carrier protein <=> CoA + Malonyl-[acyl-carrier protein] (R01626, EC 2.3.1.39). Catalysed by [acyl-carrier-protein] S-malonyltransferase: H744_2c2618.
Step 3: From the substrate of step 1: Acetyl-CoA => Acetyl-[acyl-carrier protein]. Reaction R01624. No gene is listed for this step.
Step 4: Acetyl-[acyl-carrier protein] + Malonyl-[acyl-carrier protein] => Acetoacetyl-[acp]. Reaction R04355 (H744_2c2797, H744_1c1530, H744_1c1532, H744_2c2615), as in step 1 of reaction sequence 1.
Alternative to steps 3-4: Acetyl-CoA + Malonyl-[acyl-carrier protein] => Acetoacetyl-[acp]. Acetyl-CoA + Malonyl-[acyl-carrier protein] <=> Acetoacetyl-[acp] + CoA + CO2 (R10707, EC 2.3.1.180). Catalysed by 3-oxoacyl-[acyl-carrier-protein] synthase III: H744_2c2199, H744_2c2619; acetoacetyl-[acyl-carrier protein] synthase: H744_1c0758.

Further reactions:
Hexadecanoic acid => Palmitoyl-CoA. ATP + Hexadecanoic acid + CoA <=> AMP + Palmitoyl-CoA + Diphosphate (R01280, EC 6.2.1.3). Catalysed by long-chain-fatty-acid---CoA ligase: H744_1c1010, H744_2c1278, H744_2c1576, H744_2c1863, H744_2c3351.
Hexadecanoyl-[acp] => 3-Oxostearoyl-[acp]. Hexadecanoyl-[acp] + Malonyl-[acyl-carrier protein] <=> 3-Oxostearoyl-[acp] + Acyl-carrier protein + CO2 (R07762, EC 2.3.1.179, 2.3.1.41). Catalysed by 3-oxoacyl-[acyl-carrier-protein] synthase I: H744_2c2797; 3-oxoacyl-[acyl-carrier-protein] synthase II: H744_1c1530, H744_1c1532, H744_2c2615.
3-Oxostearoyl-[acp] => (3R)-3-Hydroxyoctadecanoyl-[acyl-carrier protein]. 3-Oxostearoyl-[acp] + NADPH + H+ <=> (3R)-3-Hydroxyoctadecanoyl-[acyl-carrier protein] + NADP+ (R07763, EC 1.1.1.100). Catalysed by 3-oxoacyl-[acyl-carrier protein] reductase: H744_1c0867, H744_1c1295, H744_1c1527, H744_1c1641, H744_2c2617.
(3R)-3-Hydroxyoctadecanoyl-[acyl-carrier protein] => (2E)-Octadecenoyl-[acp]. (3R)-3-Hydroxyoctadecanoyl-[acyl-carrier protein] <=> (2E)-Octadecenoyl-[acp] + H2O (R07764, EC 2.3.1.-, 4.2.1.-). Catalysed by 3-hydroxyacyl-[acyl-carrier-protein] dehydratase: H744_2c0934.
Links Stearoyl-CoA and Oleoyl-CoA. Stearoyl-CoA + 2 Ferrocytochrome b5 + Oxygen + 2 H+ <=> Oleoyl-CoA + 2 Ferricytochrome b5 + 2 H2O (R02222, EC 1.14.19.1). Catalysed by stearoyl-CoA desaturase (Delta-9 desaturase): H744_1c0777.

The pathway described above: Fatty acid metabolism - Photobacterium gaetbulicola
KEGG pathway pgb01212
Class: Pathway map

Modules complete in this genome:
beta-Oxidation, acyl-CoA synthesis (M00086)
Fatty acid biosynthesis, initiation (M00082)
Fatty acid biosynthesis, elongation (M00083)
beta-Oxidation (M00087)

Related pathways:
Citrate cycle (TCA cycle)
